A KEGG organism pathway
Organism: Klebsiella pneumoniae JM45 (Prokaryotes > Bacteria > Enterobacteria > Klebsiella)
Derived from the reference map by orthology, which does not show that the pathway is active here.

Reaction sequence 1:
1) Nitrate => Nitrite. Nitrite + Acceptor + H2O <=> Nitrate + Reduced acceptor (R00798, EC 1.7.99.-). Catalysed by nitrate reductase / nitrite oxidoreductase, alpha subunit: N559_2067, N559_2410; nitrate reductase / nitrite oxidoreductase, beta subunit: N559_2068, N559_2409; assimilatory nitrate reductase catalytic subunit: N559_2060; nitrate reductase gamma subunit: N559_2070, N559_2407. Alternatively: Nitrate + Hydroquinone <=> Nitrite + Quinone + H2O (R09497, EC 1.7.5.1). Catalysed by nitrate reductase / nitrite oxidoreductase, alpha subunit: N559_2067, N559_2410; nitrate reductase / nitrite oxidoreductase, beta subunit: N559_2068, N559_2409; nitrate reductase gamma subunit: N559_2070, N559_2407.
2) Nitrite => Ammonia. Ammonia + 3 NAD+ + 2 H2O <=> Nitrite + 3 NADH + 3 H+ (R00787, EC 1.7.1.15). Catalysed by nitrite reductase (NADH) large subunit: N559_0402; nitrite reductase (NADH) small subunit: N559_0401.

Further reactions:
  Ammonia => L-Glutamine. ATP + L-Glutamate + Ammonia <=> ADP + Orthophosphate + L-Glutamine (R00253, EC 6.3.1.2). Catalysed by glutamine synthetase: N559_5104.
  L-Glutamate <=> Ammonia. L-Glutamate + NAD+ + H2O <=> 2-Oxoglutarate + Ammonia + NADH + H+ (R00243, EC 1.4.1.3). Catalysed by glutamate dehydrogenase (NAD(P)+): N559_2839.
  L-Glutamate <=> Ammonia. L-Glutamate + NADP+ + H2O <=> 2-Oxoglutarate + Ammonia + NADPH + H+ (R00248, EC 1.4.1.13, 1.4.1.3, 1.4.1.4). Catalysed by glutamate dehydrogenase (NAD(P)+): N559_2839; glutamate dehydrogenase (NADP+): N559_3072; glutamate synthase (NADPH) large chain: N559_0540.
  L-Glutamine => L-Glutamate. 2 L-Glutamate + NADP+ <=> L-Glutamine + 2-Oxoglutarate + NADPH + H+ (R00114, EC 1.4.1.13). Catalysed by glutamate synthase (NADPH) large chain: N559_0540.
  CO2 => HCO3-. HCO3- + H+ <=> CO2 + H2O (R10092, EC 4.2.1.1). Catalysed by carbonic anhydrase: N559_2274, N559_4285, N559_4602.
  Hydroxylamine => Ammonia. Ammonia + NAD+ + H2O <=> Hydroxylamine + NADH + H+ (R00143, EC 1.7.99.1). Catalysed by hydroxylamine reductase: N559_3373.
  2-Nitropropane => Nitrite. Ethylnitronate + Oxygen + Reduced FMN <=> Acetaldehyde + Nitrite + FMN + H2O (R00025, EC 1.13.12.16). Catalysed by nitronate monooxygenase: N559_2658.

Other genes on the map:
  N559_2065: nitrite extrusion protein [K02575]
  N559_2411: nitrate/nitrite transport protein NarU [K02575]
  N559_2055: nitrate transporter component [K15576]
  putative nitrate transporter component (N559_2056): NasE [K15577]
  N559_2057: putative nitrate transport protein nasD [K15578; EC 7.3.2.4]

Name of this pathway: Nitrogen metabolism - Klebsiella pneumoniae JM45
KEGG pathway kpj00910
Class: Metabolism > Energy metabolism

Modules complete in this genome:
  Dissimilatory nitrate reduction, nitrate => ammonia (M00530)
